NT5038 (franciscozorrilla/melanie_screen_GEMs): Aromatic Compounds Degradation, B Ketoadipate pathway
Organism: an organism or community that the file does not name
5 reactions.
The model file names no subsystems; reactions are grouped by the subsystem or pathway that their identifiers have in BiGG, VMH, KEGG or MetaCyc, so a group may be only a fragment of its pathway.

- ATP + CoA + Trans 4 Hydroxycinnamate -> AMP + Diphosphate + P coumaroyl CoA C30H38N7O18P3S1 in the cytosol. 4-Coumarate:Coa Ligase (AMP-Forming) (EC 6.2.1.12), no gene assigned.
- H2O + P coumaroyl CoA C30H38N7O18P3S1 -> Acetyl-CoA + 4-Hydroxybenzaldehyde in the cytosol. Enoyl CoA hydratasealdolase, no gene assigned.
- 4-Hydroxybenzoate + H+ + NADPH + O2 -> H2O + NADP+ + 3,4-Dihydroxybenzoate in the cytosol. 4 hydroxybenzoate NADPHoxygen oxidoreductase  3 hydroxylating (EC 1.14.13.33), no gene assigned.
- H+ + NADH + O2 + Benzoate -> NAD+ + Cis-1,2-Dihydroxycyclohexa-3,5-diene-1-carboxylate in the cytosol. Benzoate 1,2-dioxygenase (EC 1.14.12.10), no gene assigned.
- NAD+ + Cis-1,2-Dihydroxycyclohexa-3,5-diene-1-carboxylate -> CO2 + NADH + Catechol in the cytosol. 1,2-dihydrodihydroxybenzoate dehydrogenase (EC 1.3.1.25), no gene assigned.